Pathway: Bacterial invasion of epithelial cells - Listeria monocytogenes 07PF0776 (serotype 4b)
KEGG pathway lmp05100
Organism: Listeria monocytogenes 07PF0776 (serotype 4b) (Prokaryotes > Bacteria > Bacilli > Listeria)
The steps and any description are KEGG's general ones. This genome's genes are matched to them by orthology.
Class: Human Diseases > Infectious disease: bacterial

Many pathogenic bacteria can invade phagocytic and non-phagocytic cells and colonize them intracellularly, then become disseminated to other cells. Invasive bacteria induce their own uptake by non-phagocytic host cells (e.g. epithelial cells) using two mechanisms referred to as zipper model and trigger model. Listeria, Staphylococcus, Streptococcus, and Yersinia are examples of bacteria that enter using the zipper model. These bacteria express proteins on their surfaces that interact with cellular receptors, initiating signalling cascades that result in close apposition of the cellular membrane around the entering bacteria. Shigella and Salmonella are the examples of bacteria entering cells using the trigger model. These bacteria use type III secretion systems to inject protein effectors that interact with the actin cytoskeleton.

Genes
* MUO_01500: internalin D [K13730]
* MUO_01955: internalin A [K13730]
* MUO_02260: internalin, peptidoglycan bound protein (LPXTG motif) [K13730]
* MUO_02455: internalin A [K13730]
* MUO_02460: Internalin B [K13731]
* MUO_12770: N-acetylmuramoyl-L-alanine amidase [K13731]
